A KEGG organism pathway
Organism: Porphyrobacter sp. CACIAM 03H1 (Prokaryotes > Bacteria > Alphaproteobacteria > Porphyrobacter)
Projected from a reference pathway through KEGG orthologs, so not all of it need apply to this organism.
Only part of this genome's gene assignments is listed here.

## Reactions
* Thiosulfate => Sulfate. Thiosulfate + 5 H2O + 8 Ferricytochrome c <=> 2 Sulfate + 8 Ferrocytochrome c + 10 H+ (R10151). Catalysed by sulfur-oxidizing protein SoxY: CBR61_06015.

The pathway described above: Sulfur cycle - Porphyrobacter sp. CACIAM 03H1
KEGG pathway porc01320
Class: Pathway map
